# Cardiolipin Biosynthesis CL(18:1(9Z)/20:4(5Z,8Z,11Z,14Z)/18:0/22:5(7Z,10Z,13Z,16Z,19Z)) (SMP0654448)

Organism: Rattus norvegicus
Category: Metabolite Pathway / Metabolic

## Description
Cardiolipin (CL) is an important component of the inner mitochondrial membrane where it constitutes about 20% of the total lipid composition. It is essential for the optimal function of numerous enzymes that are involved in mitochondrial energy metabolism (Wikipedia). Cardiolipin biosynthesis occurs mainly in the mitochondria, but there also exists an alternative synthesis route for CDP-diacylglycerol that takes place in the endoplasmic reticulum. This second route may supplement this pathway. All membrane-localized enzymes are coloured dark green in the image. First, dihydroxyacetone phosphate (or glycerone phosphate) from glycolysis is used by the cytosolic enzyme glycerol-3-phosphate dehydrogenase [NAD(+)] to synthesize sn-glycerol 3-phosphate. Second, the mitochondrial outer membrane enzyme glycerol-3-phosphate acyltransferase esterifies an acyl-group to the sn-1 position of sn-glycerol 3-phosphate to form 1-acyl-sn-glycerol 3-phosphate (lysophosphatidic acid or LPA). Third, the enzyme 1-acyl-sn-glycerol-3-phosphate acyltransferase converts LPA into phosphatidic acid (PA or 1,2-diacyl-sn-glycerol 3-phosphate) by esterifying an acyl-group to the sn-2 position of the glycerol backbone. PA is then transferred to the inner mitochondrial membrane to continue cardiolipin synthesis. Fourth, magnesium-dependent phosphatidate cytidylyltransferase catalyzes the conversion of PA into CDP-diacylglycerol. Fifth, CDP-diacylglycerol--glycerol-3-phosphate 3-phosphatidyltransferase synthesizes phosphatidylglycerophosphate (PGP). Sixth, phosphatidylglycerophosphatase and protein-tyrosine phosphatase dephosphorylates PGP to form phosphatidylglycerol (PG). Last, cardiolipin synthase catalyzes the synthesis of cardiolipin by transferring a phosphatidyl group from a second CDP-diacylglycerol to PG. It requires a divalent metal cation cofactor.

## References
PMID 15057822, PMID 22673903, PMID 15489334, PMID 15632090